Pathway: Fatty acid degradation - Microbacterium sp. che218
KEGG pathway micm00071
Organism: Microbacterium sp. che218 (Prokaryotes > Bacteria > Actinomycetota > Microbacterium)
Projected from a reference pathway through KEGG orthologs, so not all of it need apply to this organism.
Only part of this genome's gene assignments is listed here.
Class: Metabolism > Lipid metabolism

Reactions:
- Hexadecanoic acid <=> Palmitoyl-CoA. ATP + Hexadecanoic acid + CoA <=> AMP + Palmitoyl-CoA + Diphosphate (R01280, EC 6.2.1.3). Catalysed by long-chain-fatty-acid---CoA ligase: CHE218_03200, CHE218_04890, CHE218_08870.

Modules complete in this genome:
- beta-Oxidation, acyl-CoA synthesis (M00086)
